Pathway: D-Amino acid metabolism - Synechococcus sp. NB0720_010
KEGG pathway syno00470
Organism: Synechococcus sp. NB0720_010 (Prokaryotes > Bacteria > Cyanobacteriota > Synechococcus)
Genes are placed on KEGG's reference pathway by orthology. The organism may not use every step.
Only part of this genome's gene assignments is listed here.
Class: Metabolism > Metabolism of other amino acids

Reactions
L-Alanine <=> D-Alanine (R00401, EC 5.1.1.1). Catalysed by alanine racemase: alr (LY254_06095).
D-Glutamine => D-Glutamate. D-Glutamine + H2O <=> D-Glutamate + Ammonia (R01579, EC 3.5.1.2). Catalysed by phosphoribosylformylglycinamidine synthase subunit PurQ / glutaminase: purQ (LY254_01440).
D-Glutamate => UDP-N-acetylmuramoyl-L-alanyl-D-glutamate. ATP + UDP-N-acetylmuramoyl-L-alanine + D-Glutamate <=> ADP + Orthophosphate + UDP-N-acetylmuramoyl-L-alanyl-D-glutamate (R02783, EC 6.3.2.9). Catalysed by UDP-N-acetylmuramoylalanine--D-glutamate ligase: murD (LY254_11010).
L-Glutamate <=> D-Glutamate (R00260, EC 5.1.1.3). Catalysed by glutamate racemase: murI (LY254_00910).
LL-2,6-Diaminoheptanedioate <=> meso-2,6-Diaminoheptanedioate (R02735, EC 5.1.1.7). Catalysed by diaminopimelate epimerase: dapF (LY254_01830).
meso-2,6-Diaminoheptanedioate => L-Lysine. meso-2,6-Diaminoheptanedioate <=> L-Lysine + CO2 (R00451, EC 4.1.1.20). Catalysed by diaminopimelate decarboxylase: lysA (LY254_04000).
